Transport in Anaerococcus mediterraneensis
Subsystem of 1870984.4 (emmamglass/ProbioticsAndWomensHealth), a genome-scale metabolic model of Anaerococcus mediterraneensis. It holds 48 reactions.
The model file names no subsystems; reactions are grouped by the subsystem or pathway that their identifiers have in BiGG, VMH, KEGG or MetaCyc, so a group may be only a fragment of its pathway.

1. Chloride/Proton Antiport (rxn08233_c)
   2 Cl- [extracellular] + H+ [extracellular] ⇌ H+ [cytosol] + 2 Cl- [cytosol]

2. Cotransport of L-leucine and H+ (rxn46214_c)
   2 L-Leucine [extracellular] + 2 H+ [extracellular] ⇌ 2 H+ [cytosol] + 2 L-Leucine [cytosol]

3. L-tyrosine transport via diffusion (extracellular to periplasm) (rxn09339_c)
   L-Tyrosine [extracellular] ⇌ L-Tyrosine [cytosol]

4. Oxaloacetate Decarboxylase (na pump) (rxn30509_c)
   2 Na+ [extracellular] + Oxaloacetate [extracellular] + H+ [extracellular] ⇌ 2 Na+ [cytosol] + CO2 [cytosol] + Pyruvate [cytosol]

5. MAN6P transport in/out via proton symport (rxn05676_c)
   D-mannose-6-phosphate [extracellular] + H+ [extracellular] ⇌ H+ [cytosol] + D-mannose-6-phosphate [cytosol]

6. Mannose-6-phosphate transport via phosphate antiport (periplasm) (rxn08879_c)
   2 Phosphate [extracellular] + D-mannose-6-phosphate [extracellular] ⇌ 2 Phosphate [cytosol] + D-mannose-6-phosphate [cytosol]

7. deoxyadenosine transport via diffusion (extracellular to periplasm) (rxn08293_c)
   Deoxyadenosine [extracellular] ⇌ Deoxyadenosine [cytosol]

8. Nonpolar-Amino-Acid-Transporting Atpase (rxn05168_c), EC 3.6.3.22
   H2O [extracellular] + L-Valine [extracellular] + ATP [cytosol] → ADP [cytosol] + Phosphate [cytosol] + H+ [cytosol] + L-Valine [cytosol]

9. Light_rxn_1 (rxn31584_c)
   2 NADPH [cytosol] + O2 [cytosol] + 14 H+ [cytosol] → 2 H2O [extracellular] + 2 NADP [cytosol] + 12 H+ [extracellular]

10. Tetrathionate transport in via proton symport (rxn05730_c)
   Tetrathionate [extracellular] + H+ [extracellular] ⇌ H+ [cytosol] + Tetrathionate [cytosol]

11. Nonpolar-Amino-Acid-Transporting Atpase (rxn05165_c), EC 3.6.3.22
   L-Proline [extracellular] + H2O [extracellular] + ATP [cytosol] → ADP [cytosol] + Phosphate [cytosol] + H+ [cytosol] + L-Proline [cytosol]

12. Cotransport of L-phenylalanine and H+ (rxn40745_c)
   2 L-Phenylalanine [extracellular] + 2 H+ [extracellular] ⇌ 2 L-Phenylalanine [cytosol] + 2 H+ [cytosol]

13. TRANS-RXN-227.cm (rxn29082_c)
   Citrulline [extracellular] ⇌ Citrulline [cytosol]

14. sulfate transport exchange via proton symport (rxn10604_c)
   Sulfite [extracellular] + H+ [extracellular] ⇌ H+ [cytosol] + Sulfite [cytosol]

15. Trithionate Reductase (rxn30531_c)
   Trithionate [extracellular] + Menaquinol 8 [extracellular] ⇌ Sulfite [cytosol] + H2S2O3 [cytosol] + Menaquinone 8 [cytosol]

16. Tetrathionate Reductase (rxn13752_c)
   Tetrathionate [extracellular] + methymenaquinol 7 [extracellular] ⇌ 2 H2S2O3 [cytosol] + methylmenaquinone 7 [cytosol]

17. Sulfite Reductase (methylmenaquinone) (rxn13746_c)
   3 methymenaquinol 7 [extracellular] + Sulfite [extracellular] ⇌ 3 methylmenaquinone 7 [cytosol] + 3 H2O [cytosol] + H2S [cytosol]

18. Cotransport of L-cysteine and H+ (rxn47074_c)
   2 H+ [extracellular] + 2 L-Cysteine [extracellular] ⇌ 2 H+ [cytosol] + 2 L-Cysteine [cytosol]

19. guanosine transport via diffusion (extracellular to periplasm) (rxn08672_c)
   Guanosine [extracellular] ⇌ Guanosine [cytosol]

20. Thiamine transport via diffusion (extracellular to periplasm) (rxn09300_c)
   Thiamin [extracellular] ⇌ Thiamin [cytosol]

21. Nicotinamide Transport (rxn10867_c)
   Nicotinamide [extracellular] ⇌ Nicotinamide [cytosol]

22. Riboflavin permease (rxn05224_c)
   Riboflavin [extracellular] ⇌ Riboflavin [cytosol]

23. Folate Transport (Plasma Membrane) (rxn29888_c)
   Folate [extracellular] ⇌ Folate [cytosol]

24. Cotransport of L-histidine and H+ (rxn44825_c)
   2 H+ [extracellular] + 2 L-Histidine [extracellular] ⇌ 2 H+ [cytosol] + 2 L-Histidine [cytosol]

25. Trans-Rxnavi-26458.Ce.Brachyexp.Deoxycytidine_Deoxycytidine (rxn11014_c)
   Deoxycytidine [extracellular] ⇌ Deoxycytidine [cytosol]

26. nitrite Reductase (Menaquinole-8, periplasm) (rxn09019_c)
   3 Menaquinol 8 [extracellular] + H+ [extracellular] + Nitrite [extracellular] → 3 Menaquinone 8 [cytosol] + 2 H2O [cytosol] + NH3 [cytosol]

27. TRANS-RXN0-240.cp (rxn29122_c)
   BIOT [extracellular] ⇌ BIOT [cytosol]

28. Abc-Type Manganese Permease Complex (rxn05149_c), EC 3.6.3.35, 3.A.1.15.-, 7.2.2.c
   Mn2+ [extracellular] + H2O [extracellular] + ATP [cytosol] ⇌ Mn2+ [cytosol] + ADP [cytosol] + Phosphate [cytosol] + H+ [cytosol]

29. Trans-Rxnavi-26433.Ce.Brachyexp.2-Deoxyribose_2-Deoxyribose (rxn29369_c)
   Thyminose [extracellular] ⇌ Thyminose [cytosol]

30. tryptophan uptake (rxn05222_c)
   L-Tryptophan [extracellular] ⇌ L-Tryptophan [cytosol]

31. JM_Cre_733 (rxn34088_c)
   Oxaloacetate [extracellular] + H+ [extracellular] + Citrate [extracellular] ⇌ Oxaloacetate [cytosol] + H+ [cytosol] + Citrate [cytosol]

32. Rxnbwi-115367.Ce (rxn05166_c)
   Co2+ [extracellular] + H2O [extracellular] + ATP [cytosol] ⇌ ADP [cytosol] + Phosphate [cytosol] + H+ [cytosol] + Co2+ [cytosol]

33. Cotransport of L-methionine and H+ (rxn47471_c)
   2 L-Methionine [extracellular] + 2 H+ [extracellular] ⇌ 2 L-Methionine [cytosol] + 2 H+ [cytosol]

34. Vitamin B6 Transport (Plasma Membrane) (rxn13097_c)
   Pyridoxol [extracellular] ⇌ Pyridoxol [cytosol]

35. adenosine transport via diffusion (extracellular to periplasm) (rxn08069_c)
   Adenosine [extracellular] ⇌ Adenosine [cytosol]

36. Mg2+-Importing Atpase (rxn08924_c), EC 3.6.3.2, 7.2.2.m
   Mg [extracellular] + H2O [extracellular] + ATP [cytosol] → ADP [cytosol] + Phosphate [cytosol] + H+ [cytosol] + Mg [cytosol]

37. Phosphate-Transporting Atpase (rxn05145_c), EC 3.6.3.27, 3.A.1.7.-, 7.3.2.1
   H2O [extracellular] + Phosphate [extracellular] + ATP [cytosol] → ADP [cytosol] + 2 Phosphate [cytosol] + H+ [cytosol]

38. calcium efflux  via ABC system (rxn05513_c), EC 3.6.3.-, 3.6.3.8, 7.2.2.h
   H2O [extracellular] + ATP [cytosol] + Ca2+ [extracellular] ⇌ ADP [cytosol] + Phosphate [cytosol] + Ca2+ [cytosol] + H+ [cytosol]

39. L-Isoleucine Transport In Via Sodium Symport (rxn05241_c)
   L-Isoleucine [extracellular] + Na+ [extracellular] ⇌ L-Isoleucine [cytosol] + Na+ [cytosol]

40. L-threonine transport via diffusion (extracellular to periplasm) (rxn09307_c)
   L-Threonine [extracellular] ⇌ L-Threonine [cytosol]

41. D-Glucose-ABC transport (rxn05147_c), EC 7.5.2.-
   D-Glucose [extracellular] + H2O [extracellular] + ATP [cytosol] → ADP [cytosol] + Phosphate [cytosol] + D-Glucose [cytosol] + H+ [cytosol]

42. Cotransport of L-serine and H+ (rxn42988_c)
   2 L-Serine [extracellular] + 2 H+ [extracellular] ⇌ 2 L-Serine [cytosol] + 2 H+ [cytosol]

43. aspartate-glutamate peroxisomal shuttle (rxn09865_c)
   L-Glutamate [extracellular] + L-Aspartate [extracellular] ⇌ L-Glutamate [cytosol] + L-Aspartate [cytosol]

44. sodium independent glutamine/arginine exchange (rxn27379_c)
   L-Arginine [extracellular] + L-Glutamine [extracellular] ⇌ L-Arginine [cytosol] + L-Glutamine [cytosol]

45. Cotransport of L-alanine and H+ (rxn47859_c)
   2 L-Alanine [extracellular] + 2 H+ [extracellular] ⇌ 2 L-Alanine [cytosol] + 2 H+ [cytosol]

46. Atp Phosphohydrolase (Polar-Amino-Acid-Importing) (rxn05151_c), EC 3.6.3.21
   L-Lysine [extracellular] + H2O [extracellular] + ATP [cytosol] → ADP [cytosol] + Phosphate [cytosol] + L-Lysine [cytosol] + H+ [cytosol]

47. Cotransport of L-glycine and H+ (rxn42058_c)
   2 Glycine [extracellular] + 2 H+ [extracellular] ⇌ 2 Glycine [cytosol] + 2 H+ [cytosol]

48. Trans-Rxnbwi-115362.Ce.Maizeexp.Asn_Asn (rxn05220_c)
   L-Asparagine [extracellular] ⇌ L-Asparagine [cytosol]